Pentose phosphate pathway in an organism or community that the file does not name
Subsystem of model1 (xw685813-arch/ecixeh674), a genome-scale metabolic model of an organism or community that the file does not name. It holds 7 reactions and 13 genes.
The model file names no subsystems; reactions are grouped by the subsystem or pathway that their identifiers have in BiGG, VMH, KEGG or MetaCyc, so a group may be only a fragment of its pathway.

1. 6-Phospho-D-glucono-1,5-lactone lactonohydrolase (rxn01476_c0), EC 3.1.1.31
   H2O + 6-phospho-D-glucono-1-5-lactone => H+ + 6-Phospho-D-gluconate  (cytosol)
   Genes: yuan-3zusi.CDS.3106
   Rhea 12559, 12557; KEGG R02035; MetaNetX MNXR102539

2. 2-deoxy-D-ribose-5-phosphate acetaldehyde-lyase (D-glyceraldehyde-3-phosphate-forming) (rxn00784_c0), EC 4.1.2.4
   deoxyribose-5-phosphate <=> Acetaldehyde + Glyceraldehyde3-phosphate  (cytosol)
   Genes: yuan-3zusi.CDS.927 and yuan-3zusi.CDS.275
   KEGG R01066; MetaNetX MNXR97787, MNXR141859

3. sedoheptulose-7-phosphate:D-glyceraldehyde-3-phosphate glyceronetransferase (rxn01333_c0), EC 2.2.1.2
   Glyceraldehyde3-phosphate + Sedoheptulose7-phosphate <=> D-fructose-6-phosphate + D-Erythrose4-phosphate  (cytosol)
   Genes: yuan-3zusi.CDS.2131
   Rhea 17056; KEGG R01827, R08575; MetaNetX MNXR104715, MNXR138846

4. Sedoheptulose-7-phosphate:D-glyceraldehyde-3-phosphate glycolaldehyde transferase (rxn01200_c0), EC 2.2.1.1
   Glyceraldehyde3-phosphate + Sedoheptulose7-phosphate <=> ribose-5-phosphate + D-Xylulose5-phosphate  (cytosol)
   Genes: yuan-3zusi.CDS.2073 or yuan-3zusi.CDS.2074
   Rhea 10511; KEGG R01641; MetaNetX MNXR107105

5. D-ribose-5-phosphate aldose-ketose-isomerase (rxn00777_c0), EC 5.3.1.6
   ribose-5-phosphate <=> D-Ribulose5-phosphate  (cytosol)
   Genes: yuan-3zusi.CDS.1980 or (yuan-3zusi.CDS.865 and yuan-3zusi.CDS.3123)
   Rhea 14660; KEGG R01056; MetaNetX MNXR106809

6. D-Ribulose-5-phosphate 3-epimerase (rxn01116_c0), EC 5.1.3.1
   D-Ribulose5-phosphate <=> D-Xylulose5-phosphate  (cytosol)
   Genes: yuan-3zusi.CDS.1476 and yuan-3zusi.CDS.2926
   Rhea 13680; KEGG R01529; MetaNetX MNXR104083

7. ATP:D-ribose-5-phosphate diphosphotransferase (rxn00770_c0), EC 2.7.6.1
   ATP + ribose-5-phosphate <=> AMP + H+ + PRPP  (cytosol)
   Genes: yuan-3zusi.CDS.431 and yuan-3zusi.CDS.2733
   Rhea 15612; KEGG R01049; MetaNetX MNXR106802

Genes: yuan-3zusi.CDS.1980, yuan-3zusi.CDS.865, yuan-3zusi.CDS.3123, yuan-3zusi.CDS.1476, yuan-3zusi.CDS.2926, yuan-3zusi.CDS.3106, yuan-3zusi.CDS.2131, yuan-3zusi.CDS.431, yuan-3zusi.CDS.2733, yuan-3zusi.CDS.2073, yuan-3zusi.CDS.2074, yuan-3zusi.CDS.927, yuan-3zusi.CDS.275